A KEGG organism pathway
Organism: Corynebacterium glutamicum ATCC 21831 (Prokaryotes > Bacteria > Actinomycetota > Corynebacterium)
Derived from the reference map by orthology, which does not show that the pathway is active here.

Reactions:
UDP-glucose => UDP-glucuronate. UDP-glucose + H2O + 2 NAD+ <=> UDP-glucuronate + 2 NADH + 2 H+ (R00286, EC 1.1.1.22). Catalysed by UDPglucose 6-dehydrogenase: AR0_13820.
Ascorbate => L-Ascorbate 6-phosphate. Protein N(pi)-phospho-L-histidine + Ascorbate <=> Protein histidine + L-Ascorbate 6-phosphate (R07671, EC 2.7.1.194). Catalysed by ascorbate PTS system EIIA or EIIAB component: AR0_14710; ascorbate PTS system EIIC component: AR0_14705.
D-Glucuronolactone <=> D-Glucarate. D-Glucuronolactone + NAD+ + 2 H2O <=> D-Glucarate + NADH + H+ (R02957, EC 1.2.1.3). Catalysed by aldehyde dehydrogenase (NAD+): AR0_03350, AR0_12945.
5-Dehydro-4-deoxy-D-glucarate <=> 2,5-Dioxopentanoate. 5-Dehydro-4-deoxy-D-glucarate <=> 2,5-Dioxopentanoate + H2O + CO2 (R02279, EC 4.2.1.41). Catalysed by 5-dehydro-4-deoxyglucarate dehydratase: AR0_02815.
2,5-Dioxopentanoate <=> 2-Oxoglutarate. 2,5-Dioxopentanoate + NADP+ + H2O <=> 2-Oxoglutarate + NADPH + H+ (R00264, EC 1.2.1.26, 1.2.1.3). Catalysed by aldehyde dehydrogenase (NAD+): AR0_03350, AR0_12945; 2,5-dioxopentanoate dehydrogenase: AR0_02810.

The pathway described above: Ascorbate and aldarate metabolism - Corynebacterium glutamicum ATCC 21831
KEGG pathway cgj00053
Class: Metabolism > Carbohydrate metabolism
